Nostoc-punctiforme (paromita98/RECONSTRUCTION-OF-GENOME-SCALE-METABOLIC-MODEL): okenone biosynthesis
Organism: Nostoc punctiforme
5 reactions and 1 gene.

- Lycopene => gamma-Carotene in the cytosol. carotenoid beta-end group lyase (decyclizing) (EC 5.5.1.19), encoded by NC_010628_1_5025840_5023750. KEGG R05341; MetaNetX MNXR101031.
- gamma-Carotene => beta-Carotene in the cytosol. carotenoid beta-end group lyase (decyclizing) (EC 5.5.1.19), encoded by NC_010628_1_5025840_5023750. KEGG R03824; MetaNetX MNXR100063.
- delta-Carotene => alpha-Carotene in the cytosol. carotenoid beta-end group lyase (decyclizing) (EC 5.5.1.19), encoded by NC_010628_1_5025840_5023750. KEGG R06962; MetaNetX MNXR101028.
- Neurosporene => beta-Zeacarotene in the cytosol. carotenoid beta-end group lyase (decyclizing) (EC 5.5.1.19), encoded by NC_010628_1_5025840_5023750. KEGG R04801; MetaNetX MNXR109126.
- beta-Zeacarotene => 7,8-Dihydro-beta-carotene in the cytosol. carotenoid beta-end group lyase (decyclizing) (EC 5.5.1.19), encoded by NC_010628_1_5025840_5023750. KEGG R07856; MetaNetX MNXR111439.